Gut microbiome atlas model msp_0043: Drug metabolism - other enzymes
Organism: Bacteroides coprocola (metagenomic species pangenome msp_0043)
11 reactions.
The model file names no subsystems; reactions are grouped by the subsystem or pathway that their identifiers have in BiGG, VMH, KEGG or MetaCyc, so a group may be only a fragment of its pathway.

1. 5'-deoxy-5-fluorocytidine aminohydrolase, EC 3.5.4.5
   NH3 + Doxifluridine => H2O + H+ + 5'-Deoxy-5-fluorocytidine  (cytosol)

2. 5-fluorouridine:phosphate alpha-D-ribosyltransferase, EC 2.4.2.3
   Ribose 1-phosphate + 5-FU <=> Phosphate + H+ + 5-Fluorouridine  (cytosol)

3. ATP:5-fluorouridine 5'-phosphotransferase, EC 2.7.1.48
   ATP + 5-Fluorouridine <=> ADP + 5-Fluorouridine monophosphate  (cytosol)

4. 5-fluorouridine monophosphate:diphosphate, EC 2.4.2.10
   PRPP + 5-FU => PPi + 5-Fluorouridine monophosphate  (cytosol)

5. ATP:5-fluorodeoxyuridine 5'-phosphotransferase, EC 2.7.1.21
   ATP + Floxuridine => ADP + 5-Fluorodeoxyuridine monophosphate  (cytosol)

6. 6-thioinosine 5'-monophosphate:diphosphate, EC 2.4.2.8
   PRPP + Mercaptopurine <=> PPi + 6-Thioinosine 5'-monophosphate  (cytosol)

7. 6-thioinosine 5'-monophosphate:NAD+ oxidoreductase, EC 1.1.1.205
   H2O + NAD + 6-Thioinosine 5'-monophosphate <=> NADH + H+ + 6-Thioxanthine 5'-monophosphate  (cytosol)

8. 6-methylthiopurine 5'-monophosphate ribonucleotide:diphosphate, EC 2.4.2.8
   PRPP + 6-Methylmercaptopurine => PPi + 6-Methylthioinosine-5'-monophosphate  (cytosol)

9. 6-thioguanosine monophosphate:diphosphate, EC 2.4.2.8
   PRPP + Thioguanine <=> PPi + 6-Thioguanosine monophosphate  (cytosol)

10. 6-thioxanthine 5'-monophosphate:L-glutamine amido-ligase, EC 6.3.5.2
   PPi + AMP + L-Glutamate + H+ + 6-Thioguanosine monophosphate => H2O + ATP + L-Glutamine + 6-Thioxanthine 5'-monophosphate  (cytosol)

11. SN38 glucuronide glucuronosohydrolase, EC 3.2.1.31
   H2O + SN-38G => Glucuronate + SN-38  (cytosol)